Aminosugar metabolism in Escherichia coli 99 1762
Subsystem of AGORA2 Escherichia coli 99 1762, a genome-scale metabolic model of Escherichia coli 99 1762, version 2.01. It holds 18 reactions and 30 genes.

- N-acetylneuraminate -> N-acetyl-D-mannosamine + Pyruvate in the cytosol. N-Acetylneuraminate lyase (EC 4.1.3.3), encoded by (BC32_RS05095 or WP_000224714.1) or (WP_000224714.1 or BC32_RS05095).
- N-acetyl-D-mannosamine + ATP -> N-acetyl-D-mannosamine 6-phosphate(2-) + ADP + H+ in the cytosol. N-Acetyl-D-Mannosamine Kinase (EC 2.7.1.60), encoded by BC32_RS05110 or WP_000209030.1.
- N-acetyl-D-mannosamine 6-phosphate(2-) <-> N-acetyl-D-glucosamine 6-phosphate(2-) in the cytosol. N-acetylmannosamine 6-phosphate epimerase (EC 5.1.3.9), encoded by BC32_RS05105 or WP_001301938.1.
- N-acetyl-D-glucosamine 6-phosphate(2-) <-> N-Acetyl-D-glucosamine 1-phosphate in the cytosol. Phosphoacetylglucosamine Mutase (EC 5.4.2.3), encoded by WP_000816471.1 or BC32_RS23075.
- N-Acetyl-D-glucosamine 1-phosphate + H+ + UTP -> Diphosphate + UDP-N-acetyl-alpha-D-glucosamine(2-) in the cytosol. UDP-N-Acetylglucosamine Diphosphorylase (EC 2.7.7.23), encoded by 1005435.3.4676_5_4.peg.
- UDP-N-acetyl-alpha-D-glucosamine(2-) <-> UDP-N-acetyl-D-mannosamine in the cytosol. UDP-N-acetylglucosamine 2-epimerase (EC 5.1.3.14), encoded by BC32_RS02655 or WP_000866672.1.
- H2O + 2 NAD+ + UDP-N-acetyl-D-mannosamine -> 3 H+ + 2 NADH + UDP-N-acetyl-D-mannosaminouronate in the cytosol. UDP-N-acetyl-D-mannosamine oxidoreductase (EC 1.1.1.336), encoded by WP_000006621.1 or BC32_RS02650.
- H2O + UDP-N-acetyl-alpha-D-glucosamine(2-) <-> N-acetyl-D-mannosamine + H+ + UDP in the cytosol. UDP-N-acetyl-D-glucosamine 2-epimerase (Hydrolysis) (EC 3.2.1.183, 5.1.3.14, 5.1.3.7), encoded by WP_000866672.1 or BC32_RS02655.
- N-acetyl-D-mannosamine + phosphate <-> N-acetyl-D-mannosamine 6-phosphate(2-) + H2O in the cytosol. N-Acetyl-D-mannosamine 6-phosphate hydrolase, encoded by WP_001302045.1.
- UDP-N-acetyl-alpha-D-glucosamine(2-) <-> UDP-N-acetyl-D-galactosamine(2-) in the cytosol. UDP-N-Acetylglucosamine 4-Epimerase (EC 5.1.3.7), encoded by BC32_RS19235 or (BC32_RS24035 or BC32_RS19235 or WP_001265448.1).
- (R)-3-Hydroxytetradecanoyl-[acyl-carrier protein] + UDP-N-acetyl-alpha-D-glucosamine(2-) <-> acyl carrier protein + UDP-3-O-(3-hydroxytetradecanoyl)-N-acetylglucosamine in the cytosol. UDP-N-acetylglucosamine acyltransferase (EC 2.3.1.129), encoded by WP_000565963.1 or BC32_RS22125.
- Phosphoenolpyruvate + UDP-N-acetyl-alpha-D-glucosamine(2-) <-> phosphate + UDP-N-acetyl-3-O-(1-carboxyvinyl)-D-glucosamine in the cytosol. UDP-N-acetylglucosamine 1-carboxyvinyltransferase (EC 2.5.1.7), encoded by WP_000357265.1 or BC32_RS05245.
- N-acetyl-D-glucosamine 6-phosphate(2-) + H2O -> Acetate + D-Glucosamine 6-phosphate in the cytosol. N-Acetylglucosamine-6-Phosphate Deacetylase (EC 3.5.1.25), encoded by WP_000271153.1 or BC32_RS19645 or WP_001301829.1.
- D-Glucosamine 6-phosphate + H2O -> D-Fructose 6-phosphate + Ammonium in the cytosol. Glucosamine-6-Phosphate Deaminase (EC 3.5.99.6), encoded by BC32_RS19640 or WP_001237072.1.
- D-Fructose 6-phosphate + L-glutamine -> D-Glucosamine 6-phosphate + L-glutamate in the cytosol. Glutamine-Fructose-6-Phosphate Transaminase (EC 2.6.1.16), encoded by 1005435.3.4675.peg.
- N,N-diacetylchitobiose + H2O <-> 2 N-acetyl-D-glucosamine in the cytosol. Hexosaminidase (EC 3.2.1.52), encoded by WP_000529292.1.
- UDP-glucosamine <-> UDP-galactosamine in the cytosol. UDPglucosamine 4-epimerase, encoded by BC32_RS24035 or BC32_RS19235 or WP_001265448.1.
- ATP + D-Glucosamine -> ADP + D-Glucosamine 6-phosphate + H+ in the cytosol. Hexokinase (D-Glucosamine:ATP) (EC 2.7.1.1, 2.7.1.8), encoded by WP_001208146.1 or BC32_RS10475.

Genes: WP_000816471.1, BC32_RS23075, BC32_RS05095, WP_000224714.1, WP_000271153.1, BC32_RS19645, WP_001301829.1, WP_000529292.1, BC32_RS05105, WP_001301938.1, BC32_RS05110, WP_000209030.1, WP_001302045.1, BC32_RS24035, BC32_RS19235, WP_001265448.1, BC32_RS19640, WP_001237072.1, 1005435.3.4675.peg, WP_001208146.1, BC32_RS10475, WP_000006621.1, BC32_RS02650, BC32_RS02655, WP_000866672.1, WP_000565963.1, BC32_RS22125, WP_000357265.1, BC32_RS05245, 1005435.3.4676_5_4.peg